One subsystem of iMM904 (lolmomarchal/BMI_206_project), a genome-scale metabolic model of Saccharomyces cerevisiae S288C: 22 reactions and 29 genes.

- 2-phosphonato-D-glycerate(3-) <=> water + phosphonatoenolpyruvate in the cytosol. enolase (EC 4.2.1.11), encoded by ERR2 [YPL281C] or ENO1 [YGR254W] or ENO2 [YHR174W] or ERR1 [YOR393W] or ERR3 [YMR323W]. Rhea 10164.
- ADP(3-) + hydron + phosphonatoenolpyruvate => ATP(4-) + pyruvate in the cytosol. pyruvate kinase (EC 2.7.1.40), encoded by CDC19 [YAL038W] or PYK2 [YOR347C]. Rhea 18157.
- ATP(4-) + D-glucopyranose => ADP(3-) + beta-D-glucose 6-phosphate(2-) + hydron in the cytosol. Glucokinase (EC 2.7.1.2), encoded by GLK1 [YCL040W].
- D-glucopyranose 6-phosphate(2-) <=> beta-D-glucose 6-phosphate(2-) in the cytosol. Glucose 6 phosphate isomerase (EC 5.3.1.9), encoded by PGI1 [YBR196C].
- beta-D-glucose 6-phosphate(2-) <=> beta-D-fructofuranose 6-phosphate(2-) in the cytosol. Glucose 6 phosphate isomerase (EC 5.3.1.9), encoded by PGI1 [YBR196C].
- ATP(4-) + beta-D-fructofuranose 6-phosphate(2-) => ADP(3-) + beta-D-fructofuranose 1,6-bisphosphate(4-) + hydron in the cytosol. phosphofructokinase (EC 2.7.1.11), encoded by PFK1 [YGR240C] and PFK2 [YMR205C]. Rhea 16109.
- 3-phosphonato-D-glycerate(3-) + ATP(4-) <=> 3-phosphonato-D-glyceroyl phosphate(4-) + ADP(3-) in the cytosol. phosphoglycerate kinase (EC 2.7.2.3), encoded by PGK1 [YCR012W]. Rhea 14801.
- 3-phosphonato-D-glyceroyl phosphate(4-) <=> 2,3-bisphosphonato-D-glycerate(5-) + hydron in the cytosol. Diphosphoglyceromutase (EC 5.4.2.4), encoded by GPM1 [YKL152C]. Rhea 17765.
- glyceraldehyde 3-phosphate(2-) + NAD(1-) + hydrogenphosphate <=> 3-phosphonato-D-glyceroyl phosphate(4-) + hydron + NADH(2-) in the cytosol. glyceraldehyde-3-phosphate dehydrogenase (EC 1.2.1.12), encoded by TDH1 [YJL052W] or TDH2 [YJR009C] or TDH3 [YGR192C].
- beta-D-fructofuranose 1,6-bisphosphate(4-) <=> glycerone phosphate(2-) + glyceraldehyde 3-phosphate(2-) in the cytosol. fructose-bisphosphate aldolase (EC 4.1.2.13), encoded by FBA1 [YKL060C].
- beta-D-fructofuranose 1-phosphate(2-) <=> glycerone phosphate(2-) + D-glyceraldehyde in the cytosol. D Fructose 1 phosphate D glyceraldehyde 3 phosphate lyase (EC 4.1.2.13), encoded by FBA1 [YKL060C]. Rhea 30851.
- sedoheptulose 1,7-bisphosphate(4-) <=> glycerone phosphate(2-) + D-erythrose 4-phosphate(2-) in the cytosol. Sedoheptulose 1,7-bisphosphate D-glyceraldehyde-3-phosphate-lyase (EC 4.1.2.13), encoded by FBA1 [YKL060C]. Rhea 30167.
- glycerone phosphate(2-) <=> glyceraldehyde 3-phosphate(2-) in the cytosol. triose-phosphate isomerase (EC 5.3.1.1), encoded by TPI1 [YDR050C].
- D-glucopyranose 6-phosphate(2-) <=> beta-D-fructofuranose 6-phosphate(2-) in the cytosol. glucose-6-phosphate isomerase (EC 5.3.1.9), encoded by PGI1 [YBR196C].
- ATP(4-) + D-glucopyranose => ADP(3-) + D-glucopyranose 6-phosphate(2-) + hydron in the cytosol. hexokinase (D-glucose:ATP) (EC 2.7.1.1), encoded by HXK1 [YFR053C] or HXK2 [YGL253W] or GLK1 [YCL040W]. Rhea 17825.
- ATP(4-) + D-mannopyranose => ADP(3-) + hydron + alpha-D-mannose 6-phosphate(2-) in the cytosol. hexokinase (D-mannose:ATP) (EC 2.7.1.7), encoded by HXK1 [YFR053C] or HXK2 [YGL253W].
- ATP(4-) + beta-D-fructofuranose => ADP(3-) + beta-D-fructofuranose 6-phosphate(2-) + hydron in the cytosol. hexokinase (D-fructose:ATP) (EC 2.7.1.1), encoded by HXK1 [YFR053C] or HXK2 [YGL253W].
- ATP(4-) + D-tagatopyranose 1-phosphate(2-) => ADP(3-) + hydron + D-tagatofuranose 1,6-bisphosphate(4-) in the cytosol. Phosphofructokinase (EC 2.7.1.11), encoded by PFK1 [YGR240C] and PFK2 [YMR205C].
- ATP(4-) + sedoheptulose 7-phosphate(2-) => ADP(3-) + hydron + sedoheptulose 1,7-bisphosphate(4-) in the cytosol. phosphofructokinase (s7p) (EC 2.7.1.11), encoded by PFK1 [YGR240C] and PFK2 [YMR205C]. Rhea 31443.
- (R)-dihydrolipoamide + NAD(1-) => hydron + (R)-lipoamide + NADH(2-) in the mitochondrion. glycine cleavage complex lipoamide mitochondrial (EC 1.8.1.4), encoded by KGD1 [YIL125W] and KGD2 [YDR148C] and LPD1 [YFL018C]. Rhea 33059.
- coenzyme A(4-) + NAD(1-) + pyruvate => acetyl-CoA(4-) + carbon dioxide + NADH(2-) in the mitochondrion. pyruvate dehydrogenase (EC 1.2.4.1), encoded by PDB1 [YBR221C] and PDA1 [YER178W] and LAT1 [YNL071W] and LPD1 [YFL018C] and PDX1 [YGR193C]. Rhea 28042.
- 2-phosphonato-D-glycerate(3-) <=> 3-phosphonato-D-glycerate(3-) in the cytosol. phosphoglycerate mutase (EC 5.4.2.1), encoded by GPM1 [YKL152C] or GPM2 [YDL021W] or GPM3 [YOL056W]. Rhea 15901.

Genes: GPM1, ERR2, ENO1, ENO2, ERR1, ERR3, FBA1, PGI1, TDH1, TDH2, TDH3, GLK1, HXK1, HXK2, KGD1, KGD2, LPD1, PDB1, PDA1, LAT1, PDX1, PFK1, PFK2, PGK1, GPM2, GPM3, CDC19, PYK2, TPI1

Subsystem: GlycolysisGluconeogenesis